Pathway: Metabolic pathways - Ctenocephalides felis (cat flea) (part 8 of 8)
KEGG pathway cfel01100
Organism: Ctenocephalides felis (cat flea) (Eukaryotes > Animals > Insects > other Insecta)
Derived from the reference map by orthology, which does not show that the pathway is active here.

## Further reactions
* Protein lysine <=> Protein N6-methyl-L-lysine. Protein lysine + S-Adenosyl-L-methionine <=> Protein N6-methyl-L-lysine + S-Adenosyl-L-homocysteine (R03875, EC 2.1.1.354, 2.1.1.356, 2.1.1.357, 2.1.1.60). Catalysed by [histone H3]-lysine4 N-trimethyltransferase SETD1: 113377083; [histone H3]-lysine4/36 N-trimethyltransferase SMYD: 113387626, 113388311, 113388331; [histone H3]-lysine27 N-trimethyltransferase EZH2: 113384451, 113384584; [histone H3]-lysine36 N-dimethyltransferase SETMAR: 113365451, 113369727, 113376139, 113377543, 113380536, 113380537, 113380710, 113381127, 113388462, 113390987; calmodulin-lysine N-methyltransferase: 113384655.
* Protein N6-methyl-L-lysine <=> Protein N6,N6-dimethyl-L-lysine. S-Adenosyl-L-methionine + Protein N6-methyl-L-lysine <=> S-Adenosyl-L-homocysteine + Protein N6,N6-dimethyl-L-lysine (R04866, EC 2.1.1.354, 2.1.1.356, 2.1.1.357, 2.1.1.60). Catalysed by [histone H3]-lysine4 N-trimethyltransferase SETD1: 113377083; [histone H3]-lysine4/36 N-trimethyltransferase SMYD: 113387626, 113388311, 113388331; [histone H3]-lysine27 N-trimethyltransferase EZH2: 113384451, 113384584; [histone H3]-lysine36 N-dimethyltransferase SETMAR: 113365451, 113369727, 113376139, 113377543, 113380536, 113380537, 113380710, 113381127, 113388462, 113390987; calmodulin-lysine N-methyltransferase: 113384655.
* Protein N6,N6-dimethyl-L-lysine <=> Protein N6,N6,N6-trimethyl-L-lysine. S-Adenosyl-L-methionine + Protein N6,N6-dimethyl-L-lysine <=> S-Adenosyl-L-homocysteine + Protein N6,N6,N6-trimethyl-L-lysine (R04867, EC 2.1.1.354, 2.1.1.356, 2.1.1.60). Catalysed by [histone H3]-lysine4 N-trimethyltransferase SETD1: 113377083; [histone H3]-lysine4/36 N-trimethyltransferase SMYD: 113387626, 113388311, 113388331; [histone H3]-lysine27 N-trimethyltransferase EZH2: 113384451, 113384584; calmodulin-lysine N-methyltransferase: 113384655.
* Glutaminyl-tRNA <=> L-Glutamyl-tRNA(Gln). Glutaminyl-tRNA + L-Glutamate + Orthophosphate + ADP <=> L-Glutamyl-tRNA(Gln) + L-Glutamine + ATP + H2O (R03905, EC 6.3.5.7). Catalysed by aspartyl-tRNA(Asn)/glutamyl-tRNA(Gln) amidotransferase subunit A: GatA (113370508); aspartyl-tRNA(Asn)/glutamyl-tRNA(Gln) amidotransferase subunit B: GatB (113377506); aspartyl-tRNA(Asn)/glutamyl-tRNA(Gln) amidotransferase subunit C: GatC (113377891).
* 3-Hydroxyisovaleryl-CoA <=> 3-Methylcrotonyl-CoA. 3-Hydroxyisovaleryl-CoA <=> 3-Methylcrotonyl-CoA + H2O (R04137, EC 4.2.1.17). Catalysed by enoyl-CoA hydratase: Echs1; enoyl-CoA hydratase / long-chain 3-hydroxyacyl-CoA dehydrogenase: Mtpalpha.
* 2-Acyl-1-alkyl-sn-glycero-3-phosphate <=> 1-Alkyl-2-acylglycerol. 2-Acyl-1-alkyl-sn-glycero-3-phosphate + H2O <=> 1-Alkyl-2-acylglycerol + Orthophosphate (R04162, EC 3.1.3.4). Catalysed by phospholipid phosphatase: 113378748.
* Globoside <=> alpha-D-Galactosyl-(1->4)-beta-D-galactosyl-(1->4)-beta-D-glucosyl-(1<->1)-ceramide. alpha-D-Galactosyl-(1->4)-beta-D-galactosyl-(1->4)-beta-D-glucosyl-(1<->1)-ceramide + N-Acetyl-D-galactosamine <=> Globoside + H2O (R04184, EC 3.2.1.52). Catalysed by hexosaminidase: 113366169, 113366180, 113366879.
* (2S,3S)-3-Hydroxy-2-methylbutanoyl-CoA <=> 2-Methylacetoacetyl-CoA. (2S,3S)-3-Hydroxy-2-methylbutanoyl-CoA + NAD+ <=> 2-Methylacetoacetyl-CoA + NADH + H+ (R04203, EC 1.1.1.178, 1.1.1.35). Catalysed by 3-hydroxyacyl-CoA dehydrogenase: 113366408; 3-hydroxyacyl-CoA dehydrogenase / 3-hydroxy-2-methylbutyryl-CoA dehydrogenase: 113381984, 113382094, 113382095.
* (2S,3S)-3-Hydroxy-2-methylbutanoyl-CoA <=> 2-Methylbut-2-enoyl-CoA. (2S,3S)-3-Hydroxy-2-methylbutanoyl-CoA <=> 2-Methylbut-2-enoyl-CoA + H2O (R04204, EC 4.2.1.17). Catalysed by enoyl-CoA hydratase: Echs1; enoyl-CoA hydratase / long-chain 3-hydroxyacyl-CoA dehydrogenase: Mtpalpha.
* 2-Methylbut-2-enoyl-CoA <=> (S)-2-Methylbutanoyl-CoA. (S)-2-Methylbutanoyl-CoA + Acceptor <=> 2-Methylbut-2-enoyl-CoA + Reduced acceptor (R03172, EC 1.3.8.1, 1.3.8.5, 1.3.8.7). Catalysed by butyryl-CoA dehydrogenase: 113373027, Arc42, 113381041; acyl-CoA dehydrogenase: Mcad; short-chain 2-methylacyl-CoA dehydrogenase: 113365686, 113366333.
* CMP-2-aminoethylphosphonate <=> Diacylglyceryl-2-aminoethylphosphonate. CMP-2-aminoethylphosphonate + 1,2-Diacyl-sn-glycerol <=> CMP + Diacylglyceryl-2-aminoethylphosphonate (R04920, EC 2.7.8.1). Catalysed by ethanolaminephosphotransferase: 113366693, 113367157, 113367158, bbc.
* O-1-Alk-1-enyl-2-acyl-sn-glycero-3-phosphoethanolamine <=> 1-Alkenyl-2-acylglycerol. O-1-Alk-1-enyl-2-acyl-sn-glycero-3-phosphoethanolamine + CMP <=> 1-Alkenyl-2-acylglycerol + CDP-ethanolamine (R07384, EC 2.7.8.1). Catalysed by ethanolaminephosphotransferase: 113366693, 113367157, 113367158, bbc.
* O-1-Alk-1-enyl-2-acyl-sn-glycero-3-phosphoethanolamine <=> 2-Acyl-1-(1-alkenyl)-sn-glycero-3-phosphate. O-1-Alk-1-enyl-2-acyl-sn-glycero-3-phosphoethanolamine + H2O <=> 2-Acyl-1-(1-alkenyl)-sn-glycero-3-phosphate + Ethanolamine (R07385, EC 3.1.4.4). Catalysed by phospholipase D1/2: 113364313, 113374026; phospholipase D3/4: 113377303.
* Phosphatidylinositol-3,4,5-trisphosphate <=> 1-Phosphatidyl-D-myo-inositol 4,5-bisphosphate. ATP + 1-Phosphatidyl-D-myo-inositol 4,5-bisphosphate <=> ADP + Phosphatidylinositol-3,4,5-trisphosphate (R04545, EC 2.7.1.153). Catalysed by phosphatidylinositol-4,5-bisphosphate 3-kinase catalytic subunit alpha/beta/delta: Pi3K92E (113376446).
* D-Galactosyl-N-acetyl-D-galactosaminyl-(N-acetylneuraminyl)-D-galactosyl-D-glucosylceramide <=> N-Acetyl-D-galactosaminyl-(N-acetylneuraminyl)-D-galactosyl-D-glucosylceramide. D-Galactosyl-N-acetyl-D-galactosaminyl-(N-acetylneuraminyl)-D-galactosyl-D-glucosylceramide + H2O <=> N-Acetyl-D-galactosaminyl-(N-acetylneuraminyl)-D-galactosyl-D-glucosylceramide + D-Galactose (R04633, EC 3.2.1.23). Catalysed by beta-galactosidase: 113382698, 113383335.
* N-Acetyl-D-galactosaminyl-(N-acetylneuraminyl)-D-galactosyl-D-glucosylceramide <=> GM3. N-Acetyl-D-galactosaminyl-(N-acetylneuraminyl)-D-galactosyl-D-glucosylceramide + H2O <=> GM3 + N-Acetyl-D-galactosamine (R04586, EC 3.2.1.52). Catalysed by hexosaminidase: 113366169, 113366180, 113366879.
* 5-Hydroxyindoleacetaldehyde <=> 5-Hydroxyindoleacetate. 5-Hydroxyindoleacetaldehyde + NAD+ + H2O <=> 5-Hydroxyindoleacetate + H+ + NADH (R04903, EC 1.2.1.3). Catalysed by aldehyde dehydrogenase (NAD+): 113365506, 113374098; aldehyde dehydrogenase family 7 member A1: Aldh7A1.
* 5-Hydroxykynurenamine <=> 5-Hydroxykynurenine. 5-Hydroxykynurenamine + CO2 <=> 5-Hydroxykynurenine (R04909, EC 4.1.1.28). Catalysed by aromatic-L-amino-acid/L-tryptophan decarboxylase: 113372212, 113372213.
* Se-Methyl-L-selenocysteine <=> Methaneselenol. Se-Methyl-L-selenocysteine + H2O <=> Pyruvate + Ammonia + Methaneselenol (R09366, EC 4.4.1.1, 4.4.1.13). Catalysed by kynurenine---oxoglutarate transaminase / cysteine-S-conjugate beta-lyase / glutamine---phenylpyruvate transaminase: 113366085, 113366134; cystathionine gamma-lyase: Cth, 113385241.
* L-Selenocystathionine <=> Selenohomocysteine. L-Selenocystathionine + H2O <=> Selenohomocysteine + Ammonia + Pyruvate (R04941, EC 4.4.1.13). Catalysed by kynurenine---oxoglutarate transaminase / cysteine-S-conjugate beta-lyase / glutamine---phenylpyruvate transaminase: 113366085, 113366134.
* L-Selenomethionine <=> Methaneselenol. L-Selenomethionine + H2O <=> Methaneselenol + Ammonia + 2-Oxobutanoate (R04770, EC 4.4.1.1). Catalysed by cystathionine gamma-lyase: Cth, 113385241.
* L-Selenomethionine <=> Selenomethionyl-tRNA(Met). ATP + L-Selenomethionine + tRNA(Met) <=> AMP + Diphosphate + Selenomethionyl-tRNA(Met) (R04773, EC 6.1.1.10). Catalysed by methionyl-tRNA synthetase: MetRS-m (113382962), MetRS (113387824).
* D-Urobilinogen <=> Bilirubin beta-diglucuronide. Bilirubin beta-diglucuronide + 2 H2O + 3 Reduced acceptor <=> D-Urobilinogen + 2 D-Glucuronate + 3 Acceptor (R04979, EC 3.2.1.31). Catalysed by beta-glucuronidase: 113371439.
* GA1 <=> GA2. GA1 + H2O <=> GA2 + D-Galactose (R05112, EC 3.2.1.23). Catalysed by beta-galactosidase: 113382698, 113383335.
* GA2 <=> Lactosylceramide. GA2 + H2O <=> Lactosylceramide + N-Acetyl-D-galactosamine (R03492, EC 3.2.1.52). Catalysed by hexosaminidase: 113366169, 113366180, 113366879.
* trans-3-Chloroacrylic acid <=> trans-3-Chloroallyl aldehyde. trans-3-Chloroallyl aldehyde + H2O <=> trans-3-Chloroacrylic acid + 2 H+ (R05237, EC 1.2.1.3). Catalysed by aldehyde dehydrogenase (NAD+): 113365506, 113374098.
* trans-3-Chloroallyl aldehyde <=> trans-3-Chloro-2-propene-1-ol. trans-3-Chloro-2-propene-1-ol + NAD+ <=> trans-3-Chloroallyl aldehyde + NADH + H+ (R05233, EC 1.1.1.1). Catalysed by S-(hydroxymethyl)glutathione dehydrogenase / alcohol dehydrogenase: Fdh.
* cis-3-Chloroacrylic acid <=> cis-3-Chloroallyl aldehyde. cis-3-Chloroallyl aldehyde + H2O <=> cis-3-Chloroacrylic acid + 2 H+ (R05238, EC 1.2.1.3). Catalysed by aldehyde dehydrogenase (NAD+): 113365506, 113374098.
* cis-3-Chloroallyl aldehyde <=> cis-3-Chloro-2-propene-1-ol. cis-3-Chloro-2-propene-1-ol + NAD+ <=> cis-3-Chloroallyl aldehyde + NADH + H+ (R05234, EC 1.1.1.1). Catalysed by S-(hydroxymethyl)glutathione dehydrogenase / alcohol dehydrogenase: Fdh.
* Chloroacetic acid <=> Chloroacetaldehyde. Chloroacetaldehyde + NAD+ + H2O <=> Chloroacetic acid + NADH + H+ (R05286, EC 1.2.1.3). Catalysed by aldehyde dehydrogenase (NAD+): 113365506, 113374098.
* Reduced riboflavin <=> Riboflavin. Reduced riboflavin + NADP+ <=> Riboflavin + NADPH + H+ (R05707, EC 1.5.1.30). Catalysed by biliverdin reductase / flavin reductase: 113387723.
* Forssman antigen <=> Globoside. H2O + Forssman antigen <=> N-Acetyl-D-galactosamine + Globoside (R05966, EC 3.2.1.49). Catalysed by alpha-N-acetylgalactosaminidase: 113377030, 113387868, 113387869, 113388479, 113388482.
* L-Allothreonine <=> Glycine. L-Allothreonine <=> Glycine + Acetaldehyde (R06171, EC 4.1.2.48). Catalysed by threonine aldolase: 113388434.
* 15(S)-HPETE <=> (15S)-15-Hydroxy-5,8,11-cis-13-trans-eicosatetraenoate. 2 Glutathione + 15(S)-HPETE <=> Glutathione disulfide + (15S)-15-Hydroxy-5,8,11-cis-13-trans-eicosatetraenoate + H2O (R07035, EC 1.11.1.12). Catalysed by phospholipid-hydroperoxide glutathione peroxidase: 113364132, 113364133.
* 1-(1-Alkenyl)-sn-glycero-3-phosphoethanolamine <=> O-1-Alk-1-enyl-2-acyl-sn-glycero-3-phosphoethanolamine. O-1-Alk-1-enyl-2-acyl-sn-glycero-3-phosphoethanolamine + H2O <=> 1-(1-Alkenyl)-sn-glycero-3-phosphoethanolamine + Carboxylate (R07379, EC 3.1.1.4). Catalysed by secretory phospholipase A2: 113389464; calcium-independent phospholipase A2: 113365792.
* 9-cis-Retinol <=> 9-cis-Retinal. 9-cis-Retinol + NADP+ <=> 9-cis-Retinal + NADPH + H+ (R08383, EC 1.1.1.-). Catalysed by dehydrogenase/reductase SDR family member 4: 113382154, 113385376, 113387022; retinol dehydrogenase 12: 113372289, 113385493.
* N-Acetyl-D-galactosamine <=> N-Acetyl-alpha-D-galactosamine 1-phosphate. N-Acetyl-D-galactosamine + ATP <=> N-Acetyl-alpha-D-galactosamine 1-phosphate + ADP (R08967, EC 2.7.1.157). Catalysed by N-acetylgalactosamine kinase: 113363059, 113363887.
* Prostaglandin F2alpha <=> Prostaglandin H2. Thioredoxin + Prostaglandin H2 <=> Thioredoxin disulfide + Prostaglandin F2alpha (R09506, EC 1.11.1.20). Catalysed by prostamide/prostaglandin F2alpha synthase: 113367431.
* FADH2 <=> FAD. FAD + NADPH + H+ <=> FADH2 + NADP+ (R09520, EC 1.5.1.30). Catalysed by biliverdin reductase / flavin reductase: 113387723.
* Phosphatidylinositol-3,4,5-trisphosphate <=> 1-Phosphatidyl-1D-myo-inositol 3,4-bisphosphate. Phosphatidylinositol-3,4,5-trisphosphate + H2O <=> 1-Phosphatidyl-1D-myo-inositol 3,4-bisphosphate + Orthophosphate (R09827, EC 3.1.3.36). Catalysed by inositol polyphosphate 5-phosphatase INPP5B/F: 113372776, 113380249; inositol polyphosphate 5-phosphatase INPP5E: INPP5E; synaptojanin: 113376271, 113376272.
* Leukotriene C4 <=> Leukotriene D4. Leukotriene C4 + H2O <=> Leukotriene D4 + L-Glutamate (R09875, EC 3.4.19.14). Catalysed by gamma-glutamyltranspeptidase / glutathione hydrolase / leukotriene-C4 hydrolase: 113363998, 113383729.
* 2,3-Epoxymenaquinone <=> Menaquinol. 2,3-Epoxymenaquinone + Gla protein + H2O <=> Menaquinol + Gla protein precursor + CO2 + Oxygen (R09991, EC 4.1.1.90). Catalysed by vitamin K-dependent gamma-carboxylase: 113375535.
* 2,3-Epoxymenaquinone <=> Menaquinone. 2,3-Epoxymenaquinone + Dithiothreitol <=> Menaquinone + Oxidized dithiothreitol + H2O (R09992, EC 1.17.4.4). Catalysed by vitamin-K-epoxide reductase (warfarin-sensitive): 113376005, 113386337.
* Very-long-chain (3R)-3-hydroxyacyl-CoA <=> Very-long-chain 3-oxoacyl-CoA. Very-long-chain (3R)-3-hydroxyacyl-CoA + NADP+ <=> Very-long-chain 3-oxoacyl-CoA + NADPH + H+ (R10826, EC 1.1.1.330). Catalysed by 17beta-estradiol 17-dehydrogenase / very-long-chain 3-oxoacyl-CoA reductase: 113385455, 113385893.
* Very-long-chain (3R)-3-hydroxyacyl-CoA <=> Very-long-chain trans-2,3-dehydroacyl-CoA. Very-long-chain (3R)-3-hydroxyacyl-CoA <=> Very-long-chain trans-2,3-dehydroacyl-CoA + H2O (R10827, EC 4.2.1.134). Catalysed by very-long-chain (3R)-3-hydroxyacyl-CoA dehydratase: 113370291, 113370341, 113371264, 113371265.
* 1-Phosphatidyl-1D-myo-inositol 3,5-bisphosphate <=> 1-Phosphatidyl-1D-myo-inositol 5-phosphate. 1-Phosphatidyl-1D-myo-inositol 3,5-bisphosphate + H2O <=> 1-Phosphatidyl-1D-myo-inositol 5-phosphate + Orthophosphate (R10928, EC 3.1.3.95). Catalysed by myotubularin-related protein 1/2: 113370395, 113370406; myotubularin-related protein 3/4: 113377768; myotubularin-related protein 6/7/8: 113376946, 113377550.
* (S)-2-Aminobutanoate <=> 2-Oxobutanoate. (S)-2-Aminobutanoate + 2-Oxoglutarate <=> 2-Oxobutanoate + L-Glutamate (R10991, EC 2.6.1.42). Catalysed by branched-chain amino acid aminotransferase: 113367233.
* (S)-2-Aminobutanoate <=> 2-Oxobutanoate. L-Alanine + 2-Oxobutanoate <=> Pyruvate + (S)-2-Aminobutanoate (R10992, EC 2.6.1.44). Catalysed by alanine-glyoxylate transaminase / (R)-3-amino-2-methylpropionate-pyruvate transaminase: 113367554, 113367556, 113367641, 113367643.
* (S)-2-Aminobutanoate <=> gamma-L-Glutamyl-L-2-aminobutyrate. ATP + L-Glutamate + (S)-2-Aminobutanoate <=> ADP + Orthophosphate + gamma-L-Glutamyl-L-2-aminobutyrate (R10993, EC 6.3.2.2). Catalysed by glutamate---cysteine ligase catalytic subunit: 113377733, 113381300; glutamate---cysteine ligase regulatory subunit: 113369779, 113371518.
* gamma-L-Glutamyl-L-2-aminobutyrate <=> Ophthalmate. ATP + gamma-L-Glutamyl-L-2-aminobutyrate + Glycine <=> ADP + Orthophosphate + Ophthalmate (R10994, EC 6.3.2.3). Catalysed by glutathione synthase: 113370193.
* 1-Phosphatidyl-1D-myo-inositol 3,5-bisphosphate <=> 1-Phosphatidyl-1D-myo-inositol 3-phosphate. 1-Phosphatidyl-1D-myo-inositol 3,5-bisphosphate + H2O <=> 1-Phosphatidyl-1D-myo-inositol 3-phosphate + Orthophosphate (R12124, EC 3.1.3.-). Catalysed by phosphatidylinositol 3,5-bisphosphate 5-phosphatase: 113367098.
* Polyprenol <=> Dolichol. Dolichol + NADP+ <=> Polyprenol + NADPH + H+ (R12299, EC 1.3.1.94). Catalysed by 3-oxo-5-alpha-steroid 4-dehydrogenase 3 / polyprenol reductase: 113369978, 113370047.
* Dolichal <=> ditrans,polycis-Polyprenal. Dolichal + NADP+ <=> ditrans,polycis-Polyprenal + NADPH + H+ (R13444, EC 1.3.1.94). Catalysed by 3-oxo-5-alpha-steroid 4-dehydrogenase 3 / polyprenol reductase: 113369978, 113370047.
* Acyl-[acyl-carrier protein] + Malonyl-[acyl-carrier protein] <=> 3-Oxoacyl-[acyl-carrier protein] + CO2 + Acyl-carrier protein (R02768, EC 2.3.1.179). Catalysed by 3-oxoacyl-[acyl-carrier-protein] synthase II: 113370762, 113372295, 113372523.

## Other genes on the map
* 113364324: cytochrome b-c1 complex subunit Rieske, mitochondrial-like [K00411; EC 7.1.1.8]
* 113371346: cytochrome b-c1 complex subunit Rieske, mitochondrial-like [K00411; EC 7.1.1.8]
* 113373970: cytochrome b-c1 complex subunit Rieske, mitochondrial-like isoform X1 [K00411; EC 7.1.1.8]
* 113385743: cytochrome b-c1 complex subunit Rieske, mitochondrial-like [K00411; EC 7.1.1.8]
* 113385745: cytochrome b-c1 complex subunit Rieske, mitochondrial-like [K00411; EC 7.1.1.8]
* Cyt-c1 (113365988): cytochrome c1, heme protein, mitochondrial [K00413]
* UQCR-C2 (113365887): cytochrome b-c1 complex subunit 2, mitochondrial [K00415]
* 113377720: cytochrome b-c1 complex subunit 6, mitochondrial-like [K00416]
* 113372607: cytochrome b-c1 complex subunit 7-like [K00417]
* 113369757: cytochrome b-c1 complex subunit 8-like [K00418]
* 113370612: cytochrome b-c1 complex subunit 8-like [K00418]
* ox (113378533): cytochrome b-c1 complex subunit 9 [K00419]
* 113366749: cytochrome b-c1 complex subunit 10-like [K00420]
* 113375933: acyl-CoA desaturase-like [K00507; EC 1.14.19.1]
* 113382150: acyl-CoA desaturase 1-like [K00507; EC 1.14.19.1]
* 113382151: acyl-CoA Delta(11) desaturase [K00507; EC 1.14.19.1]
* 113389175: acyl-CoA desaturase-like [K00507; EC 1.14.19.1]
* 113389210: acyl-CoA desaturase 1-like [K00507; EC 1.14.19.1]
* 113389240: acyl-CoA Delta(11) desaturase-like [K00507; EC 1.14.19.1]
* 113389342: acyl-CoA desaturase 1-like [K00507; EC 1.14.19.1]
* 113389385: (11Z)-hexadec-11-enoyl-CoA conjugase-like [K00507; EC 1.14.19.1]
* 113389785: acyl-CoA desaturase 3-like [K00507; EC 1.14.19.1]
* 113389786: acyl-CoA desaturase 3-like [K00507; EC 1.14.19.1]
* 113363902: D-glucuronyl C5-epimerase-like [K01793; EC 5.1.3.17]
* 113377896: LOW QUALITY PROTEIN: D-glucuronyl C5-epimerase-like [K01793; EC 5.1.3.17]
* 113382838: ATP synthase subunit b, mitochondrial-like isoform X1 [K02127]
* 113383766: ATP synthase subunit b, mitochondrial-like isoform X1 [K02127]
* 113367153: ATP synthase lipid-binding protein, mitochondrial-like [K02128]
* 113367170: LOW QUALITY PROTEIN: ATP synthase lipid-binding protein, mitochondrial-like [K02128]
* 113373628: ATP synthase lipid-binding protein, mitochondrial-like [K02128]
* 113370398: ATP synthase subunit e, mitochondrial-like [K02129]
* 113371699: ATP synthase subunit e, mitochondrial-like [K02129]
* 113385167: putative ATP synthase subunit f, mitochondrial [K02130]
* 113385283: ATP synthase-coupling factor 6, mitochondrial-like [K02131]
* 113365949: LOW QUALITY PROTEIN: ATP synthase subunit alpha, mitochondrial-like [K02132]
* 113365966: LOW QUALITY PROTEIN: ATP synthase subunit alpha, mitochondrial-like [K02132]
* 113365770: ATP synthase subunit beta, mitochondrial [K02133; EC 7.1.2.2]
* 113373531: ATP synthase subunit beta, mitochondrial-like [K02133; EC 7.1.2.2]
* 113363383: ATP synthase subunit delta, mitochondrial-like [K02134]
* 113376202: ATP synthase subunit delta, mitochondrial-like [K02134]
* 113378666: protein stunted-like isoform X1 [K02135]
* 113372640: ATP synthase subunit gamma, mitochondrial-like [K02136]
* 113372983: ATP synthase subunit gamma, mitochondrial-like [K02136]
* 113381284: ATP synthase subunit gamma, mitochondrial-like [K02136]
* 113381304: ATP synthase subunit gamma, mitochondrial-like [K02136]
* 113365712: ATP synthase subunit O, mitochondrial-like [K02137]
* 113366297: ATP synthase subunit O, mitochondrial-like [K02137]
* 113367713: ATP synthase subunit O, mitochondrial-like [K02137]
* ATPsynD (113368453): ATP synthase subunit d, mitochondrial [K02138]
* ATPsynG (113368244): ATP synthase subunit g, mitochondrial [K02140]
* VhaSFD (113378866): V-type proton ATPase subunit H isoform X1 [K02144]
* 113382800: LOW QUALITY PROTEIN: V-type proton ATPase catalytic subunit A-like [K02145; EC 7.1.2.2]
* 113382801: LOW QUALITY PROTEIN: V-type proton ATPase catalytic subunit A-like [K02145; EC 7.1.2.2]
* 113382802: V-type proton ATPase catalytic subunit A-like [K02145; EC 7.1.2.2]
* 113384634: V-type proton ATPase catalytic subunit A [K02145; EC 7.1.2.2]
* VhaAC39-1 (113383761): V-type proton ATPase subunit d [K02146]
* 113364074: V-type proton ATPase subunit B-like [K02147]
* 113387944: V-type proton ATPase subunit B [K02147]
* Vha44 (113363342): V-type proton ATPase subunit C [K02148]
* 113374185: V-type proton ATPase subunit D 1 [K02149]
* 113374205: V-type proton ATPase subunit D 1 [K02149]
* Vha26 (113366540): V-type proton ATPase subunit E [K02150]
* 113375470: V-type proton ATPase subunit F 1-like [K02151]
* 113375476: V-type proton ATPase subunit F 1-like [K02151]
* 113382961: V-type proton ATPase subunit F 1 [K02151]
* 113369793: V-type proton ATPase subunit G-like [K02152]
* 113370080: V-type proton ATPase subunit G-like [K02152]
* 113388031: V-type proton ATPase subunit e 2-like [K02153]
* 113370019: V-type proton ATPase 116 kDa subunit a-like [K02154]
* Vha100-1 (113371598): V-type proton ATPase 116 kDa subunit a isoform X1 [K02154]
* 113371600: LOW QUALITY PROTEIN: V-type proton ATPase 116 kDa subunit a-like [K02154]
* 113382792: V-type proton ATPase 116 kDa subunit a-like [K02154]
* 113383323: V-type proton ATPase 116 kDa subunit a-like isoform X1 [K02154]
* 113383325: V-type proton ATPase 116 kDa subunit a-like [K02154]
* Vha16-1 (113369766): V-type proton ATPase 16 kDa proteolipid subunit [K02155]
* Cox11 (113384581): cytochrome c oxidase assembly protein COX11, mitochondrial [K02258]
* 113367949: cytochrome c oxidase copper chaperone-like [K02260]
* 113368014: LOW QUALITY PROTEIN: cytochrome c oxidase copper chaperone-like [K02260]
* 113382691: cytochrome c oxidase subunit 4 isoform 1, mitochondrial-like [K02263]
* 113386213: cytochrome c oxidase subunit 4 isoform 2, mitochondrial-like [K02263]
* 113386214: cytochrome c oxidase subunit 4 isoform 1, mitochondrial-like [K02263]
* 113386215: cytochrome c oxidase subunit 4 isoform 2, mitochondrial-like [K02263]
* COX5A (113366235): cytochrome c oxidase subunit 5A, mitochondrial [K02264]
* 113382908: cytochrome c oxidase subunit 5B, mitochondrial-like [K02265]
* 113382970: cytochrome c oxidase subunit 5B, mitochondrial-like [K02265]
* 113383195: cytochrome c oxidase subunit 5B, mitochondrial-like [K02265]
* 113366585: cytochrome c oxidase subunit 6A2, mitochondrial-like [K02266]
* 113366703: cytochrome c oxidase subunit 6A2, mitochondrial-like [K02266]
* 113363338: cytochrome c oxidase subunit 6B2-like [K02267]
* 113363716: LOW QUALITY PROTEIN: cytochrome c oxidase subunit 6B2-like [K02267]
* 113373523: cytochrome c oxidase subunit 6B2-like [K02267]
* 113363718: cytochrome c oxidase subunit 6C-1-like [K02268]
* 113384644: cytochrome c oxidase subunit 6C-1-like [K02268]
* 113385047: cytochrome c oxidase subunit 7A, mitochondrial-like [K02270]
* 113378052: cytochrome c oxidase subunit 7C, mitochondrial-like [K02272]
* 113366436: uncharacterized protein LOC113366436 [K02273]
* 113368178: uncharacterized protein LOC113368178 [K02273]
* Oscillin (113372201): glucosamine-6-phosphate isomerase [K02564; EC 3.5.99.6]
* 113363891: bifunctional heparan sulfate N-deacetylase/N-sulfotransferase-like [K02577; EC 3.5.1.-, 2.8.2.8]
* 113384872: acetyl-coenzyme A transporter 1-like [K03372; EC 2.3.1.-]
* 113385037: acetyl-coenzyme A transporter 1-like [K03372; EC 2.3.1.-]
* 113376892: V-type proton ATPase 21 kDa proteolipid subunit-like [K03661]
* 113363233: NADH dehydrogenase [ubiquinone] iron-sulfur protein 4, mitochondrial-like [K03937]
* 113364201: NADH dehydrogenase [ubiquinone] iron-sulfur protein 4, mitochondrial-like [K03937]
* 113363640: NADH dehydrogenase [ubiquinone] iron-sulfur protein 5-like [K03938]
* 113372976: NADH dehydrogenase [ubiquinone] iron-sulfur protein 5-like [K03938]
* ND-13A (113373007): NADH dehydrogenase [ubiquinone] iron-sulfur protein 6, mitochondrial [K03939]
* ND-MWFE (113378282): NADH dehydrogenase [ubiquinone] 1 alpha subcomplex subunit 1 [K03945]
* ND-B8 (113387930): NADH dehydrogenase [ubiquinone] 1 alpha subcomplex subunit 2 [K03946]
* 113378055: cytochrome c oxidase subunit NDUFA4-like [K03948]
* 113378089: cytochrome c oxidase subunit NDUFA4-like [K03948]
* 113365722: NADH dehydrogenase [ubiquinone] 1 alpha subcomplex subunit 5-like [K03949]
* 113365724: NADH dehydrogenase [ubiquinone] 1 alpha subcomplex subunit 5-like [K03949]
* 113385323: NADH dehydrogenase [ubiquinone] 1 alpha subcomplex subunit 6-like [K03950]
* 113386990: NADH dehydrogenase [ubiquinone] 1 alpha subcomplex subunit 6-like [K03950]
* 113378198: NADH dehydrogenase [ubiquinone] 1 alpha subcomplex subunit 7-like [K03951]
* ND-19 (113385231): NADH dehydrogenase [ubiquinone] 1 alpha subcomplex subunit 8 [K03952]
* 113364036: NADH dehydrogenase [ubiquinone] 1 alpha subcomplex subunit 9, mitochondrial-like [K03953]
* 113366700: NADH dehydrogenase [ubiquinone] 1 alpha subcomplex subunit 10, mitochondrial-like [K03954]
* 113367423: NADH dehydrogenase [ubiquinone] 1 alpha subcomplex subunit 10, mitochondrial-like [K03954]
* 113389353: acyl carrier protein, mitochondrial-like isoform X1 [K03955]
* 113389354: acyl carrier protein, mitochondrial-like isoform X1 [K03955]
* ND-B14.7 (113363641): uncharacterized protein LOC113363641 [K03956]
* 113377983: uncharacterized protein LOC113377983 [K03957]
* 113389362: NADH dehydrogenase [ubiquinone] 1 beta subcomplex subunit 2, mitochondrial-like [K03958]
* 113384509: NADH dehydrogenase [ubiquinone] 1 beta subcomplex subunit 3-like [K03959]
* 113385305: NADH dehydrogenase [ubiquinone] 1 beta subcomplex subunit 3-like [K03959]
* 113385374: NADH dehydrogenase [ubiquinone] 1 beta subcomplex subunit 3-like [K03959]
* 113384504: uncharacterized protein LOC113384504 [K03960]
* 113385052: uncharacterized protein LOC113385052 [K03960]
* 113377650: NADH dehydrogenase [ubiquinone] 1 beta subcomplex subunit 5, mitochondrial-like [K03961]
* 113377827: NADH dehydrogenase [ubiquinone] 1 beta subcomplex subunit 5, mitochondrial-like [K03961]
* ND-B17 (113367789): uncharacterized protein LOC113367789 [K03962]
* ND-B18 (113378020): NADH dehydrogenase [ubiquinone] 1 beta subcomplex subunit 7 [K03963]
* 113388019: NADH dehydrogenase [ubiquinone] 1 beta subcomplex subunit 8, mitochondrial-like [K03964]
* 113388020: NADH dehydrogenase [ubiquinone] 1 beta subcomplex subunit 8, mitochondrial-like [K03964]
* ND-B22 (113389198): NADH dehydrogenase [ubiquinone] 1 beta subcomplex subunit 9 [K03965]
* 113389249: NADH dehydrogenase [ubiquinone] 1 beta subcomplex subunit 9-like [K03965]
* ND-PDSW (113372344): NADH dehydrogenase [ubiquinone] 1 beta subcomplex subunit 10 [K03966]
* 113368124: NADH dehydrogenase [ubiquinone] 1 subunit C2-like [K03968]
* 113368131: NADH dehydrogenase [ubiquinone] 1 subunit C2-like [K03968]
* PIG-K (113385692): putative GPI-anchor transamidase [K05290]
* PIG-T (113372574): GPI transamidase component PIG-T [K05292]
* PIG-U (113377698): phosphatidylinositol glycan anchor biosynthesis class U protein [K05293]
* 113374559: cytochrome c [K08738]
* 113375133: cytochrome c-like [K08738]
* NP15.6 (113377870): NADH dehydrogenase [ubiquinone] 1 beta subcomplex subunit 11, mitochondrial [K11351]
* 113372539: probable NADH dehydrogenase [ubiquinone] 1 alpha subcomplex subunit 12 [K11352]
* 113372566: probable NADH dehydrogenase [ubiquinone] 1 alpha subcomplex subunit 12 [K11352]
* ND-B17.2 (113377556): NADH dehydrogenase [ubiquinone] 1 alpha subcomplex subunit 12 [K11352]
* ND-B16.6 (113370352): NADH dehydrogenase [ubiquinone] 1 alpha subcomplex subunit 13 [K11353]
* 113367650: LOW QUALITY PROTEIN: cytochrome P450 307a1-like [K14939]
* 113385478: 6-phosphofructo-2-kinase/fructose-2, 6-bisphosphatase 2-like isoform X1 [K19029; EC 2.7.1.105, 3.1.3.46]
* 113385479: 6-phosphofructo-2-kinase/fructose-2, 6-bisphosphatase 2-like isoform X1 [K19029; EC 2.7.1.105, 3.1.3.46]
* 113363211: tyrosine decarboxylase-like isoform X1 [K22329; EC 4.1.1.25]
* Tdc2 (113379557): tyrosine decarboxylase [K22329; EC 4.1.1.25]

## Modules complete in this genome
* Serine biosynthesis, glycerate-3P => serine (M00020)
* GABA (gamma-Aminobutyrate) shunt (M00027)
* Methionine degradation (M00035)
* Pyrimidine degradation, uracil => beta-alanine, thymine => 3-aminoisobutanoate (M00046)
* De novo purine biosynthesis, PRPP + glutamine => IMP (M00048)
* Adenine ribonucleotide biosynthesis, IMP => ADP,ATP (M00049)
* Guanine ribonucleotide biosynthesis, IMP => GDP,GTP (M00050)
* Pyrimidine ribonucleotide biosynthesis, UMP => UDP/UTP,CDP/CTP (M00052)
* Inositol phosphate metabolism, PI=> PIP2 => Ins(1,4,5)P3 => Ins(1,3,4,5)P4 (M00130)
* Polyamine biosynthesis, arginine => ornithine => putrescine (M00134)
* Deoxyribonucleotide biosynthesis, ADP/GDP/CDP/UDP => dATP/dGTP/dCTP/dUTP (M00053)
* Leucine degradation, leucine => acetoacetate + acetyl-CoA (M00036)
* beta-Oxidation, acyl-CoA synthesis (M00086)
* C1-unit interconversion, eukaryotes (M00141)
* Glycosaminoglycan biosynthesis, chondroitin sulfate backbone (M00058)
* Glycosaminoglycan biosynthesis, heparan sulfate backbone (M00059)
* Cysteine biosynthesis, homocysteine + serine => cysteine (M00338)
* Tyrosine degradation, tyrosine => homogentisate (M00044)
* NADH dehydrogenase (ubiquinone) Fe-S protein/flavoprotein complex, mitochondria (M00143)
* Succinate dehydrogenase (ubiquinone) (M00148)
* Citrate cycle, first carbon oxidation, oxaloacetate => 2-oxoglutarate (M00010)
* Citrate cycle, second carbon oxidation, 2-oxoglutarate => oxaloacetate (M00011)
* Glycolysis, core module involving three-carbon compounds (M00002)
* Gluconeogenesis, oxaloacetate => fructose-6P (M00003)
* Pentose phosphate pathway (Pentose phosphate cycle) (M00004)
* PRPP biosynthesis, ribose-5P => PRPP (M00005)
* Pentose phosphate pathway, oxidative phase, glucose-6P => ribulose-5P (M00006)
* Glycolysis (Embden-Meyerhof pathway), glucose => pyruvate (M00001)
* Glutathione biosynthesis, glutamate => glutathione (M00118)
* Fatty acid elongation in endoplasmic reticulum (M00415)
* Pentose phosphate pathway, non-oxidative phase, fructose-6P => ribose-5P (M00007)
* Citrate cycle (TCA cycle, Krebs cycle) (M00009)
* Malonate semialdehyde pathway, propanoyl-CoA => acetyl-CoA (M00013)
* Glucuronate pathway (uronate pathway) (M00014)
* Proline biosynthesis, glutamate => proline (M00015)
* Coenzyme A biosynthesis, pantothenate => CoA (M00120)
* Sphingosine biosynthesis (M00099)
* Sphingosine degradation (M00100)
* UDP-Glc biosynthesis, Glc => UDP-Glc (M00549)
* Glycine cleavage system (M00621)
* N-glycosylation by oligosaccharyltransferase (M00072)
* N-glycan precursor trimming (M00073)
* Fatty acid biosynthesis, initiation (M00082)
* Fatty acid biosynthesis, elongation (M00083)
* Pyruvate oxidation, pyruvate => acetyl-CoA (M00307)
* Fatty acid elongation in mitochondria (M00085)
* beta-Oxidation (M00087)
* Triacylglycerol biosynthesis (M00089)
* Ceramide biosynthesis (M00094)
* beta-Oxidation, peroxisome, VLCFA (M00861)
* Glycogen degradation, glycogen => glucose-6P (M00855)
* Lipoic acid biosynthesis, eukaryotes, octanoyl-ACP => dihydrolipoyl-H (M00882)
* Lipoic acid biosynthesis, animals and bacteria, octanoyl-ACP => dihydrolipoyl-H => dihydrolipoyl-E2 (M00883)
* UDP-GlcNAc biosynthesis, eukaryotes, Fru-6P => UDP-GlcNAc (M00892)
* Pyrimidine deoxyribonucleotide biosynthesis, UDP => dTTP (M00938)
* Proline degradation, proline => glutamate (M00970)
* Proline metabolism (M00972)
* Guanine ribonucleotide degradation, GMP => Urate (M00959)
* Adenine ribonucleotide degradation, AMP => Urate (M00958)
* GDP-L-Fuc biosynthesis, GDP-Man => GDP-L-Fuc (M01016)
* Molting hormone biosynthesis, insects, 2,22,25-trideoxyecdysone => ecdysone => 20-hydroxyecdysone (M01013)
* UDP-GlcNAc biosynthesis, GlcNAc => UDP-GlcNAc (M01003)
* GDP-Man biosynthesis, Man => GDP-Man (M01015)
* GDP-Man biosynthesis, Fru-6P => GDP-Man (M01000)
